# Peptidoglycan biosynthesis - Mycobacterium tuberculosis RGTB327
KEGG pathway mtg00550
Organism: Mycobacterium tuberculosis RGTB327 (Prokaryotes > Bacteria > Actinomycetota > Mycobacterium)
Projected from a reference pathway through KEGG orthologs, so not all of it need apply to this organism.
Class: Metabolism > Glycan biosynthesis and metabolism

Reactions
* UDP-N-acetylmuramate => UDP-N-acetylmuramoyl-L-alanine. ATP + UDP-N-acetylmuramate + L-Alanine <=> ADP + Orthophosphate + UDP-N-acetylmuramoyl-L-alanine (R03193, EC 6.3.2.8). Catalysed by UDP-N-acetylmuramate--alanine ligase: murC (MRGA327_13280).
* UDP-N-acetylmuramoyl-L-alanine => UDP-N-acetylmuramoyl-L-alanyl-D-glutamate. ATP + UDP-N-acetylmuramoyl-L-alanine + D-Glutamate <=> ADP + Orthophosphate + UDP-N-acetylmuramoyl-L-alanyl-D-glutamate (R02783, EC 6.3.2.9). Catalysed by UDP-N-acetylmuramoylalanine--D-glutamate ligase: murD (MRGA327_13300).
* UDPMurNAc(oyl-L-Ala-D-gamma-Glu-L-Lys-D-Ala-D-Ala) + di-trans,poly-cis-Undecaprenyl phosphate => MurAc(oyl-L-Ala-D-gamma-Glu-L-Lys-D-Ala-D-Ala)-diphospho-undecaprenol. UDPMurNAc(oyl-L-Ala-D-gamma-Glu-L-Lys-D-Ala-D-Ala) + di-trans,poly-cis-Undecaprenyl phosphate <=> UMP + MurAc(oyl-L-Ala-D-gamma-Glu-L-Lys-D-Ala-D-Ala)-diphospho-undecaprenol (R05629, EC 2.7.8.13). Catalysed by phospho-N-acetylmuramoyl-pentapeptide-transferase: mraY (MRGA327_13305).
* Undecaprenyl-diphospho-N-acetylmuramoyl-(N-acetylglucosamine)-L-alanyl-gamma-D-glutamyl-L-lysyl-D-alanyl-D-alanine => Undecaprenyl-diphospho-N-acetylmuramoyl-(N-acetylglucosamine)-L-alanyl-D-isoglutaminyl-L-lysyl-D-alanyl-D-alanine. ATP + Undecaprenyl-diphospho-N-acetylmuramoyl-(N-acetylglucosamine)-L-alanyl-gamma-D-glutamyl-L-lysyl-D-alanyl-D-alanine + Ammonia <=> ADP + Orthophosphate + Undecaprenyl-diphospho-N-acetylmuramoyl-(N-acetylglucosamine)-L-alanyl-D-isoglutaminyl-L-lysyl-D-alanyl-D-alanine (R05030, EC 6.3.5.13). Catalysed by lipid II isoglutaminyl synthase (glutamine-hydrolysing): MRGA327_22880; lipid II isoglutaminyl synthase (glutamine-hydrolysing): MRGA327_22875.
* UDP-N-acetylmuramoyl-L-alanyl-D-glutamate => UDP-N-acetylmuramoyl-L-alanyl-gamma-D-glutamyl-meso-2,6-diaminopimelate. ATP + UDP-N-acetylmuramoyl-L-alanyl-D-glutamate + meso-2,6-Diaminoheptanedioate <=> ADP + Orthophosphate + UDP-N-acetylmuramoyl-L-alanyl-gamma-D-glutamyl-meso-2,6-diaminopimelate (R02788, EC 6.3.2.13). Catalysed by UDP-N-acetylmuramoyl-L-alanyl-D-glutamate--2,6-diaminopimelate ligase: murE (MRGA327_13320).
* UDP-N-acetylmuramoyl-L-alanyl-D-glutamyl-6-carboxy-L-lysyl-D-alanyl-D-alanine + di-trans,poly-cis-Undecaprenyl phosphate => Undecaprenyl-diphospho-N-acetylmuramoyl-L-alanyl-D-glutamyl-meso-2,6-diaminopimeloyl-D-alanyl-D-alanine. UDP-N-acetylmuramoyl-L-alanyl-D-glutamyl-6-carboxy-L-lysyl-D-alanyl-D-alanine + di-trans,poly-cis-Undecaprenyl phosphate <=> UMP + Undecaprenyl-diphospho-N-acetylmuramoyl-L-alanyl-D-glutamyl-meso-2,6-diaminopimeloyl-D-alanyl-D-alanine (R05630, EC 2.7.8.13). Catalysed by phospho-N-acetylmuramoyl-pentapeptide-transferase: mraY.
* D-Alanine <=> D-Alanyl-D-alanine. ATP + 2 D-Alanine <=> ADP + Orthophosphate + D-Alanyl-D-alanine (R01150, EC 6.3.2.4). Catalysed by D-alanine-D-alanine ligase: ddl (MRGA327_18335).
* di-trans,poly-cis-Undecaprenyl diphosphate => di-trans,poly-cis-Undecaprenyl phosphate. di-trans,poly-cis-Undecaprenyl diphosphate + H2O <=> di-trans,poly-cis-Undecaprenyl phosphate + Orthophosphate (R05627, EC 3.6.1.27). Catalysed by undecaprenyl-diphosphatase: MRGA327_13170.

Other genes on the map
* MRGA327_00115: cell division protein RodA [K03588; EC 2.4.99.28]
* MRGA327_13295: cell division protein FtsW [K03588; EC 2.4.99.28]
* MRGA327_00110: putative penicillin-binding protein PBPA [K05364]
* MRGA327_17845: putative D-alanyl-D-alanine carboxypeptidase DACB2 [K07258; EC 3.4.16.4]
* MRGA327_20535: D-alanyl-D-alanine carboxypeptidase [K07258; EC 3.4.16.4]
* MRGA327_22340: D-alanyl-D-alanine carboxypeptidase/D-alanyl-D-alanine-endopeptidase [K07259; EC 3.4.16.4, 3.4.21.-]
